Tryptophan metabolism - Altererythrobacter sp. N1
KEGG pathway altn00380
Organism: Altererythrobacter sp. N1 (Prokaryotes > Bacteria > Alphaproteobacteria > Altererythrobacter)
Derived from the reference map by orthology, which does not show that the pathway is active here.
Only part of this genome's gene assignments is listed here.
Class: Metabolism > Amino acid metabolism

Reactions:
3-Hydroxy-L-kynurenine => 3-Hydroxyanthranilate. 3-Hydroxy-L-kynurenine + H2O <=> 3-Hydroxyanthranilate + L-Alanine (R02668, EC 3.7.1.3). Catalysed by kynureninase: kynU (LBX01_15895).
3-Hydroxyanthranilate => Cinnavalininate. 2 3-Hydroxyanthranilate + 4 Oxygen <=> Cinnavalininate + 2 Superoxide + 2 Hydrogen peroxide + 2 H+ (R02670, EC 1.11.1.21). Catalysed by catalase-peroxidase: katG (LBX01_16640).
Indole-3-acetaldehyde => Indole-3-acetate. Indole-3-acetaldehyde + NAD+ + H2O <=> Indole-3-acetate + NADH + H+ (R02678, EC 1.2.1.3). Catalysed by aldehyde dehydrogenase (NAD+): LBX01_06660.
L-Formylkynurenine => Formylanthranilate. L-Formylkynurenine + H2O <=> Formylanthranilate + L-Alanine (R03936, EC 3.7.1.3). Catalysed by kynureninase: kynU.
L-Kynurenine => Anthranilate. L-Kynurenine + H2O <=> Anthranilate + L-Alanine (R00987, EC 3.7.1.3). Catalysed by kynureninase: kynU.
2-Oxoadipate => Glutaryl-CoA. 2-Oxoadipate + CoA + NAD+ <=> Glutaryl-CoA + CO2 + NADH + H+ (R01933, EC 1.2.1.-). Catalysed by dihydrolipoyl dehydrogenase: lpdA (LBX01_10145), lpdA (LBX01_11305); 2-oxoglutarate dehydrogenase E2 component (dihydrolipoamide succinyltransferase): odhB (LBX01_10150).
Crotonoyl-CoA => (S)-3-Hydroxybutanoyl-CoA. (S)-3-Hydroxybutanoyl-CoA <=> Crotonoyl-CoA + H2O (R03026, EC 4.2.1.17). Catalysed by enoyl-CoA hydratase: LBX01_10430.
Acetoacetyl-CoA => Acetyl-CoA. 2 Acetyl-CoA <=> CoA + Acetoacetyl-CoA (R00238, EC 2.3.1.9). Catalysed by acetyl-CoA C-acetyltransferase: LBX01_06415.
5-Hydroxyindoleacetaldehyde => 5-Hydroxyindoleacetate. 5-Hydroxyindoleacetaldehyde + NAD+ + H2O <=> 5-Hydroxyindoleacetate + H+ + NADH (R04903, EC 1.2.1.3). Catalysed by aldehyde dehydrogenase (NAD+): LBX01_06660.
